Organism: Homo sapiens

Associated metabolites:
TG(20:2n6/24:1(15Z)/18:4(6Z,9Z,12Z,15Z)); TG(20:2n6/24:1(15Z)/20:4(8Z,11Z,14Z,17Z)); TG(20:2n6/24:1(15Z)/20:5(5Z,8Z,11Z,14Z,17Z)); TG(20:2n6/24:1(15Z)/22:5(7Z,10Z,13Z,16Z,19Z)); TG(20:2n6/24:1(15Z)/22:6(4Z,7Z,10Z,13Z,16Z,19Z)); TG(20:2n6/24:1(15Z)/O-18:0); TG(20:2n6/18:2(9Z,12Z)/20:2n6); TG(20:2n6/18:2(9Z,12Z)/20:3n6); TG(20:2n6/18:2(9Z,12Z)/20:4(5Z,8Z,11Z,14Z)); TG(20:2n6/18:2(9Z,12Z)/22:2(13Z,16Z)); TG(20:2n6/18:2(9Z,12Z)/22:4(7Z,10Z,13Z,16Z)); TG(20:2n6/18:2(9Z,12Z)/22:5(4Z,7Z,10Z,13Z,16Z)); TG(20:2n6/18:2(9Z,12Z)/18:3(9Z,12Z,15Z)); TG(20:2n6/18:2(9Z,12Z)/18:4(6Z,9Z,12Z,15Z)); TG(20:2n6/18:2(9Z,12Z)/20:4(8Z,11Z,14Z,17Z)); TG(20:2n6/18:2(9Z,12Z)/20:5(5Z,8Z,11Z,14Z,17Z)); TG(20:2n6/18:2(9Z,12Z)/22:5(7Z,10Z,13Z,16Z,19Z)); TG(20:2n6/18:2(9Z,12Z)/22:6(4Z,7Z,10Z,13Z,16Z,19Z)); TG(20:2n6/18:2(9Z,12Z)/O-18:0); TG(20:2n6/18:3(6Z,9Z,12Z)/20:2n6); TG(20:2n6/18:3(6Z,9Z,12Z)/20:3n6); TG(20:2n6/18:3(6Z,9Z,12Z)/20:4(5Z,8Z,11Z,14Z)); TG(20:2n6/18:3(6Z,9Z,12Z)/22:2(13Z,16Z)); TG(20:2n6/18:3(6Z,9Z,12Z)/22:4(7Z,10Z,13Z,16Z)); TG(20:2n6/18:3(6Z,9Z,12Z)/22:5(4Z,7Z,10Z,13Z,16Z)); TG(20:2n6/18:3(6Z,9Z,12Z)/18:3(9Z,12Z,15Z)); TG(20:2n6/18:3(6Z,9Z,12Z)/18:4(6Z,9Z,12Z,15Z)); TG(20:2n6/18:3(6Z,9Z,12Z)/20:4(8Z,11Z,14Z,17Z)); TG(20:2n6/18:3(6Z,9Z,12Z)/20:5(5Z,8Z,11Z,14Z,17Z)); TG(20:2n6/18:3(6Z,9Z,12Z)/22:5(7Z,10Z,13Z,16Z,19Z)); TG(20:2n6/18:3(6Z,9Z,12Z)/22:6(4Z,7Z,10Z,13Z,16Z,19Z)); TG(20:2n6/18:3(6Z,9Z,12Z)/O-18:0); TG(20:2n6/20:2n6/20:2n6); TG(20:2n6/20:2n6/20:3n6); TG(20:2n6/20:2n6/20:4(5Z,8Z,11Z,14Z)); TG(20:2n6/20:2n6/22:2(13Z,16Z)); TG(20:2n6/20:2n6/22:4(7Z,10Z,13Z,16Z)); TG(20:2n6/20:2n6/22:5(4Z,7Z,10Z,13Z,16Z)); TG(20:2n6/20:2n6/18:3(9Z,12Z,15Z)); TG(20:2n6/20:2n6/18:4(6Z,9Z,12Z,15Z)); TG(20:2n6/20:2n6/20:4(8Z,11Z,14Z,17Z)); TG(20:2n6/20:2n6/20:5(5Z,8Z,11Z,14Z,17Z)); TG(20:2n6/20:2n6/22:5(7Z,10Z,13Z,16Z,19Z)); TG(20:2n6/20:2n6/22:6(4Z,7Z,10Z,13Z,16Z,19Z)); TG(20:2n6/20:2n6/O-18:0); TG(20:2n6/20:3n6/20:2n6); TG(20:2n6/20:3n6/20:3n6); TG(20:2n6/20:3n6/20:4(5Z,8Z,11Z,14Z)); TG(20:2n6/20:3n6/22:2(13Z,16Z)); TG(20:2n6/20:3n6/22:4(7Z,10Z,13Z,16Z)); TG(20:2n6/20:3n6/22:5(4Z,7Z,10Z,13Z,16Z)); TG(20:2n6/20:3n6/18:3(9Z,12Z,15Z)); TG(20:2n6/20:3n6/18:4(6Z,9Z,12Z,15Z)); TG(20:2n6/20:3n6/20:4(8Z,11Z,14Z,17Z)); TG(20:2n6/20:3n6/20:5(5Z,8Z,11Z,14Z,17Z)); TG(20:2n6/20:3n6/22:5(7Z,10Z,13Z,16Z,19Z)); TG(20:2n6/20:3n6/22:6(4Z,7Z,10Z,13Z,16Z,19Z)); TG(20:2n6/20:3n6/O-18:0); TG(20:2n6/20:4(5Z,8Z,11Z,14Z)/20:2n6); TG(20:2n6/20:4(5Z,8Z,11Z,14Z)/20:3n6); TG(20:2n6/20:4(5Z,8Z,11Z,14Z)/20:4(5Z,8Z,11Z,14Z)); TG(20:2n6/20:4(5Z,8Z,11Z,14Z)/22:2(13Z,16Z)); TG(20:2n6/20:4(5Z,8Z,11Z,14Z)/22:4(7Z,10Z,13Z,16Z)); TG(20:2n6/20:4(5Z,8Z,11Z,14Z)/22:5(4Z,7Z,10Z,13Z,16Z)); TG(20:2n6/20:4(5Z,8Z,11Z,14Z)/18:3(9Z,12Z,15Z)); TG(20:2n6/20:4(5Z,8Z,11Z,14Z)/18:4(6Z,9Z,12Z,15Z)); TG(20:2n6/20:4(5Z,8Z,11Z,14Z)/20:4(8Z,11Z,14Z,17Z)); TG(20:2n6/20:4(5Z,8Z,11Z,14Z)/20:5(5Z,8Z,11Z,14Z,17Z)); TG(20:2n6/20:4(5Z,8Z,11Z,14Z)/22:5(7Z,10Z,13Z,16Z,19Z)); TG(20:2n6/20:4(5Z,8Z,11Z,14Z)/22:6(4Z,7Z,10Z,13Z,16Z,19Z)); TG(20:2n6/20:4(5Z,8Z,11Z,14Z)/O-18:0); TG(20:2n6/22:2(13Z,16Z)/20:2n6); TG(20:2n6/22:2(13Z,16Z)/20:3n6); TG(20:2n6/22:2(13Z,16Z)/20:4(5Z,8Z,11Z,14Z)); TG(20:2n6/22:2(13Z,16Z)/22:2(13Z,16Z)); TG(20:2n6/22:2(13Z,16Z)/22:4(7Z,10Z,13Z,16Z)); TG(20:2n6/22:2(13Z,16Z)/22:5(4Z,7Z,10Z,13Z,16Z)); TG(20:2n6/22:2(13Z,16Z)/18:3(9Z,12Z,15Z)); TG(20:2n6/22:2(13Z,16Z)/18:4(6Z,9Z,12Z,15Z)); TG(20:2n6/22:2(13Z,16Z)/20:4(8Z,11Z,14Z,17Z)); TG(20:2n6/22:2(13Z,16Z)/20:5(5Z,8Z,11Z,14Z,17Z)); TG(20:2n6/22:2(13Z,16Z)/22:5(7Z,10Z,13Z,16Z,19Z)); TG(20:2n6/22:2(13Z,16Z)/22:6(4Z,7Z,10Z,13Z,16Z,19Z)); TG(20:2n6/22:2(13Z,16Z)/O-18:0); TG(20:2n6/22:4(7Z,10Z,13Z,16Z)/20:2n6); TG(20:2n6/22:4(7Z,10Z,13Z,16Z)/20:3n6); TG(20:2n6/22:4(7Z,10Z,13Z,16Z)/20:4(5Z,8Z,11Z,14Z)); TG(20:2n6/22:4(7Z,10Z,13Z,16Z)/22:2(13Z,16Z)); TG(20:2n6/22:4(7Z,10Z,13Z,16Z)/22:4(7Z,10Z,13Z,16Z)); TG(20:2n6/22:4(7Z,10Z,13Z,16Z)/22:5(4Z,7Z,10Z,13Z,16Z)); TG(20:2n6/22:4(7Z,10Z,13Z,16Z)/18:3(9Z,12Z,15Z)); TG(20:2n6/22:4(7Z,10Z,13Z,16Z)/18:4(6Z,9Z,12Z,15Z)); TG(20:2n6/22:4(7Z,10Z,13Z,16Z)/20:4(8Z,11Z,14Z,17Z)); TG(20:2n6/22:4(7Z,10Z,13Z,16Z)/20:5(5Z,8Z,11Z,14Z,17Z)); TG(20:2n6/22:4(7Z,10Z,13Z,16Z)/22:5(7Z,10Z,13Z,16Z,19Z)); TG(20:2n6/22:4(7Z,10Z,13Z,16Z)/22:6(4Z,7Z,10Z,13Z,16Z,19Z)); TG(20:2n6/22:4(7Z,10Z,13Z,16Z)/O-18:0); TG(20:2n6/22:5(4Z,7Z,10Z,13Z,16Z)/20:2n6); TG(20:2n6/22:5(4Z,7Z,10Z,13Z,16Z)/20:3n6); TG(20:2n6/22:5(4Z,7Z,10Z,13Z,16Z)/20:4(5Z,8Z,11Z,14Z)); TG(20:2n6/22:5(4Z,7Z,10Z,13Z,16Z)/22:2(13Z,16Z)); TG(20:2n6/22:5(4Z,7Z,10Z,13Z,16Z)/22:4(7Z,10Z,13Z,16Z)); TG(20:2n6/22:5(4Z,7Z,10Z,13Z,16Z)/22:5(4Z,7Z,10Z,13Z,16Z)); TG(20:2n6/22:5(4Z,7Z,10Z,13Z,16Z)/18:3(9Z,12Z,15Z)); TG(20:2n6/22:5(4Z,7Z,10Z,13Z,16Z)/18:4(6Z,9Z,12Z,15Z)); TG(20:2n6/22:5(4Z,7Z,10Z,13Z,16Z)/20:4(8Z,11Z,14Z,17Z)); TG(20:2n6/22:5(4Z,7Z,10Z,13Z,16Z)/20:5(5Z,8Z,11Z,14Z,17Z)); TG(20:2n6/22:5(4Z,7Z,10Z,13Z,16Z)/22:5(7Z,10Z,13Z,16Z,19Z)); TG(20:2n6/22:5(4Z,7Z,10Z,13Z,16Z)/22:6(4Z,7Z,10Z,13Z,16Z,19Z)); TG(20:2n6/22:5(4Z,7Z,10Z,13Z,16Z)/O-18:0); TG(20:2n6/18:3(9Z,12Z,15Z)/20:2n6); TG(20:2n6/18:3(9Z,12Z,15Z)/20:3n6); TG(20:2n6/18:3(9Z,12Z,15Z)/20:4(5Z,8Z,11Z,14Z)); TG(20:2n6/18:3(9Z,12Z,15Z)/22:2(13Z,16Z)); TG(20:2n6/18:3(9Z,12Z,15Z)/22:4(7Z,10Z,13Z,16Z)); TG(20:2n6/18:3(9Z,12Z,15Z)/22:5(4Z,7Z,10Z,13Z,16Z)); TG(20:2n6/18:3(9Z,12Z,15Z)/18:3(9Z,12Z,15Z)); TG(20:2n6/18:3(9Z,12Z,15Z)/18:4(6Z,9Z,12Z,15Z)); TG(20:2n6/18:3(9Z,12Z,15Z)/20:4(8Z,11Z,14Z,17Z)); TG(20:2n6/18:3(9Z,12Z,15Z)/20:5(5Z,8Z,11Z,14Z,17Z)); TG(20:2n6/18:3(9Z,12Z,15Z)/22:5(7Z,10Z,13Z,16Z,19Z)); TG(20:2n6/18:3(9Z,12Z,15Z)/22:6(4Z,7Z,10Z,13Z,16Z,19Z)); TG(20:2n6/18:3(9Z,12Z,15Z)/O-18:0); TG(20:2n6/18:4(6Z,9Z,12Z,15Z)/20:2n6); TG(20:2n6/18:4(6Z,9Z,12Z,15Z)/20:3n6); TG(20:2n6/18:4(6Z,9Z,12Z,15Z)/20:4(5Z,8Z,11Z,14Z)); TG(20:2n6/18:4(6Z,9Z,12Z,15Z)/22:2(13Z,16Z)); TG(20:2n6/18:4(6Z,9Z,12Z,15Z)/22:4(7Z,10Z,13Z,16Z)); TG(20:2n6/18:4(6Z,9Z,12Z,15Z)/22:5(4Z,7Z,10Z,13Z,16Z)); TG(20:2n6/18:4(6Z,9Z,12Z,15Z)/18:3(9Z,12Z,15Z)); TG(20:2n6/18:4(6Z,9Z,12Z,15Z)/18:4(6Z,9Z,12Z,15Z)); TG(20:2n6/18:4(6Z,9Z,12Z,15Z)/20:4(8Z,11Z,14Z,17Z)); TG(20:2n6/18:4(6Z,9Z,12Z,15Z)/20:5(5Z,8Z,11Z,14Z,17Z)); TG(20:2n6/18:4(6Z,9Z,12Z,15Z)/22:5(7Z,10Z,13Z,16Z,19Z)); TG(20:2n6/18:4(6Z,9Z,12Z,15Z)/22:6(4Z,7Z,10Z,13Z,16Z,19Z)); TG(20:2n6/18:4(6Z,9Z,12Z,15Z)/O-18:0); TG(20:2n6/20:4(8Z,11Z,14Z,17Z)/20:2n6); TG(20:2n6/20:4(8Z,11Z,14Z,17Z)/20:3n6); TG(20:2n6/20:4(8Z,11Z,14Z,17Z)/20:4(5Z,8Z,11Z,14Z)); TG(20:2n6/20:4(8Z,11Z,14Z,17Z)/22:2(13Z,16Z)); TG(20:2n6/20:4(8Z,11Z,14Z,17Z)/22:4(7Z,10Z,13Z,16Z)); TG(20:2n6/20:4(8Z,11Z,14Z,17Z)/22:5(4Z,7Z,10Z,13Z,16Z)); TG(20:2n6/20:4(8Z,11Z,14Z,17Z)/18:3(9Z,12Z,15Z)); TG(20:2n6/20:4(8Z,11Z,14Z,17Z)/18:4(6Z,9Z,12Z,15Z)); TG(20:2n6/20:4(8Z,11Z,14Z,17Z)/20:4(8Z,11Z,14Z,17Z)); TG(20:2n6/20:4(8Z,11Z,14Z,17Z)/20:5(5Z,8Z,11Z,14Z,17Z)); TG(20:2n6/20:4(8Z,11Z,14Z,17Z)/22:5(7Z,10Z,13Z,16Z,19Z)); TG(20:2n6/20:4(8Z,11Z,14Z,17Z)/22:6(4Z,7Z,10Z,13Z,16Z,19Z)); TG(20:2n6/20:4(8Z,11Z,14Z,17Z)/O-18:0); TG(20:2n6/20:5(5Z,8Z,11Z,14Z,17Z)/20:2n6); TG(20:2n6/20:5(5Z,8Z,11Z,14Z,17Z)/20:3n6); TG(20:2n6/20:5(5Z,8Z,11Z,14Z,17Z)/20:4(5Z,8Z,11Z,14Z)); TG(20:2n6/20:5(5Z,8Z,11Z,14Z,17Z)/22:2(13Z,16Z)); TG(20:2n6/20:5(5Z,8Z,11Z,14Z,17Z)/22:4(7Z,10Z,13Z,16Z)); TG(20:2n6/20:5(5Z,8Z,11Z,14Z,17Z)/22:5(4Z,7Z,10Z,13Z,16Z)); TG(20:2n6/20:5(5Z,8Z,11Z,14Z,17Z)/18:3(9Z,12Z,15Z)); TG(20:2n6/20:5(5Z,8Z,11Z,14Z,17Z)/18:4(6Z,9Z,12Z,15Z)); TG(20:2n6/20:5(5Z,8Z,11Z,14Z,17Z)/20:4(8Z,11Z,14Z,17Z)); TG(20:2n6/20:5(5Z,8Z,11Z,14Z,17Z)/20:5(5Z,8Z,11Z,14Z,17Z)); TG(20:2n6/20:5(5Z,8Z,11Z,14Z,17Z)/22:5(7Z,10Z,13Z,16Z,19Z)); TG(20:2n6/20:5(5Z,8Z,11Z,14Z,17Z)/22:6(4Z,7Z,10Z,13Z,16Z,19Z)); TG(20:2n6/20:5(5Z,8Z,11Z,14Z,17Z)/O-18:0); TG(20:2n6/22:5(7Z,10Z,13Z,16Z,19Z)/20:2n6); TG(20:2n6/22:5(7Z,10Z,13Z,16Z,19Z)/20:3n6); TG(20:2n6/22:5(7Z,10Z,13Z,16Z,19Z)/20:4(5Z,8Z,11Z,14Z)); TG(20:2n6/22:5(7Z,10Z,13Z,16Z,19Z)/22:2(13Z,16Z)); TG(20:2n6/22:5(7Z,10Z,13Z,16Z,19Z)/22:4(7Z,10Z,13Z,16Z)); TG(20:2n6/22:5(7Z,10Z,13Z,16Z,19Z)/22:5(4Z,7Z,10Z,13Z,16Z)); TG(20:2n6/22:5(7Z,10Z,13Z,16Z,19Z)/18:3(9Z,12Z,15Z)); TG(20:2n6/22:5(7Z,10Z,13Z,16Z,19Z)/18:4(6Z,9Z,12Z,15Z)); TG(20:2n6/22:5(7Z,10Z,13Z,16Z,19Z)/20:4(8Z,11Z,14Z,17Z)); TG(20:2n6/22:5(7Z,10Z,13Z,16Z,19Z)/20:5(5Z,8Z,11Z,14Z,17Z)); TG(20:2n6/22:5(7Z,10Z,13Z,16Z,19Z)/22:5(7Z,10Z,13Z,16Z,19Z)); TG(20:2n6/22:5(7Z,10Z,13Z,16Z,19Z)/22:6(4Z,7Z,10Z,13Z,16Z,19Z)); TG(20:2n6/22:5(7Z,10Z,13Z,16Z,19Z)/O-18:0); TG(20:2n6/22:6(4Z,7Z,10Z,13Z,16Z,19Z)/20:2n6); TG(20:2n6/22:6(4Z,7Z,10Z,13Z,16Z,19Z)/20:3n6); TG(20:2n6/22:6(4Z,7Z,10Z,13Z,16Z,19Z)/20:4(5Z,8Z,11Z,14Z)); TG(20:2n6/22:6(4Z,7Z,10Z,13Z,16Z,19Z)/22:2(13Z,16Z)); TG(20:2n6/22:6(4Z,7Z,10Z,13Z,16Z,19Z)/22:4(7Z,10Z,13Z,16Z)); TG(20:2n6/22:6(4Z,7Z,10Z,13Z,16Z,19Z)/22:5(4Z,7Z,10Z,13Z,16Z)); TG(20:2n6/22:6(4Z,7Z,10Z,13Z,16Z,19Z)/18:3(9Z,12Z,15Z)); TG(20:2n6/22:6(4Z,7Z,10Z,13Z,16Z,19Z)/18:4(6Z,9Z,12Z,15Z)); TG(20:2n6/22:6(4Z,7Z,10Z,13Z,16Z,19Z)/20:4(8Z,11Z,14Z,17Z)); TG(20:2n6/22:6(4Z,7Z,10Z,13Z,16Z,19Z)/20:5(5Z,8Z,11Z,14Z,17Z)); TG(20:2n6/22:6(4Z,7Z,10Z,13Z,16Z,19Z)/22:5(7Z,10Z,13Z,16Z,19Z)); TG(20:2n6/22:6(4Z,7Z,10Z,13Z,16Z,19Z)/22:6(4Z,7Z,10Z,13Z,16Z,19Z)); TG(20:2n6/22:6(4Z,7Z,10Z,13Z,16Z,19Z)/O-18:0); TG(20:2n6/O-18:0/20:2n6); TG(20:2n6/O-18:0/20:3n6); TG(20:2n6/O-18:0/20:4(5Z,8Z,11Z,14Z)); TG(20:2n6/O-18:0/22:2(13Z,16Z)); TG(20:2n6/O-18:0/22:4(7Z,10Z,13Z,16Z)); TG(20:2n6/O-18:0/22:5(4Z,7Z,10Z,13Z,16Z)); TG(20:2n6/O-18:0/18:3(9Z,12Z,15Z)); TG(20:2n6/O-18:0/18:4(6Z,9Z,12Z,15Z)); TG(20:2n6/O-18:0/20:4(8Z,11Z,14Z,17Z)); TG(20:2n6/O-18:0/20:5(5Z,8Z,11Z,14Z,17Z)); TG(20:2n6/O-18:0/22:5(7Z,10Z,13Z,16Z,19Z)); TG(20:2n6/O-18:0/22:6(4Z,7Z,10Z,13Z,16Z,19Z)); TG(20:3n6/14:0/20:3n6); TG(20:3n6/14:0/20:4(5Z,8Z,11Z,14Z)); TG(20:3n6/14:0/22:2(13Z,16Z)); TG(20:3n6/14:0/22:4(7Z,10Z,13Z,16Z)); TG(20:3n6/14:0/22:5(4Z,7Z,10Z,13Z,16Z)); TG(20:3n6/14:0/18:3(9Z,12Z,15Z)); TG(20:3n6/14:0/18:4(6Z,9Z,12Z,15Z)); TG(20:3n6/14:0/20:4(8Z,11Z,14Z,17Z)); TG(20:3n6/14:0/20:5(5Z,8Z,11Z,14Z,17Z)); TG(20:3n6/14:0/22:5(7Z,10Z,13Z,16Z,19Z)); TG(20:3n6/14:0/22:6(4Z,7Z,10Z,13Z,16Z,19Z)); TG(20:3n6/14:0/O-18:0); TG(20:3n6/15:0/20:3n6); TG(20:3n6/15:0/20:4(5Z,8Z,11Z,14Z)); TG(20:3n6/15:0/22:2(13Z,16Z)); TG(20:3n6/15:0/22:4(7Z,10Z,13Z,16Z)); TG(20:3n6/15:0/22:5(4Z,7Z,10Z,13Z,16Z)); TG(20:3n6/15:0/18:3(9Z,12Z,15Z)); TG(20:3n6/15:0/18:4(6Z,9Z,12Z,15Z)); TG(20:3n6/15:0/20:4(8Z,11Z,14Z,17Z)); TG(20:3n6/15:0/20:5(5Z,8Z,11Z,14Z,17Z)); TG(20:3n6/15:0/22:5(7Z,10Z,13Z,16Z,19Z)); TG(20:3n6/15:0/22:6(4Z,7Z,10Z,13Z,16Z,19Z)); TG(20:3n6/15:0/O-18:0); TG(20:3n6/16:0/20:3n6); TG(20:3n6/16:0/20:4(5Z,8Z,11Z,14Z)); TG(20:3n6/16:0/22:2(13Z,16Z)); TG(20:3n6/16:0/22:4(7Z,10Z,13Z,16Z)); TG(20:3n6/16:0/22:5(4Z,7Z,10Z,13Z,16Z)); TG(20:3n6/16:0/18:3(9Z,12Z,15Z)); TG(20:3n6/16:0/18:4(6Z,9Z,12Z,15Z)); TG(20:3n6/16:0/20:4(8Z,11Z,14Z,17Z)); TG(20:3n6/16:0/20:5(5Z,8Z,11Z,14Z,17Z)); TG(20:3n6/16:0/22:5(7Z,10Z,13Z,16Z,19Z)); TG(20:3n6/16:0/22:6(4Z,7Z,10Z,13Z,16Z,19Z)); TG(20:3n6/16:0/O-18:0); TG(20:3n6/18:0/20:3n6); TG(20:3n6/18:0/20:4(5Z,8Z,11Z,14Z)); TG(20:3n6/18:0/22:2(13Z,16Z)); TG(20:3n6/18:0/22:4(7Z,10Z,13Z,16Z)); TG(20:3n6/18:0/22:5(4Z,7Z,10Z,13Z,16Z)); TG(20:3n6/18:0/18:3(9Z,12Z,15Z)); TG(20:3n6/18:0/18:4(6Z,9Z,12Z,15Z)); TG(20:3n6/18:0/20:4(8Z,11Z,14Z,17Z)); TG(20:3n6/18:0/20:5(5Z,8Z,11Z,14Z,17Z)); TG(20:3n6/18:0/22:5(7Z,10Z,13Z,16Z,19Z)); TG(20:3n6/18:0/22:6(4Z,7Z,10Z,13Z,16Z,19Z)); TG(20:3n6/18:0/O-18:0); TG(20:3n6/20:0/20:3n6); TG(20:3n6/20:0/20:4(5Z,8Z,11Z,14Z)); TG(20:3n6/20:0/22:2(13Z,16Z)); TG(20:3n6/20:0/22:4(7Z,10Z,13Z,16Z)); TG(20:3n6/20:0/22:5(4Z,7Z,10Z,13Z,16Z)); TG(20:3n6/20:0/18:3(9Z,12Z,15Z)); TG(20:3n6/20:0/18:4(6Z,9Z,12Z,15Z)); TG(20:3n6/20:0/20:4(8Z,11Z,14Z,17Z)); TG(20:3n6/20:0/20:5(5Z,8Z,11Z,14Z,17Z)); TG(20:3n6/20:0/22:5(7Z,10Z,13Z,16Z,19Z)); TG(20:3n6/20:0/22:6(4Z,7Z,10Z,13Z,16Z,19Z)); TG(20:3n6/20:0/O-18:0); TG(20:3n6/22:0/20:3n6); TG(20:3n6/22:0/20:4(5Z,8Z,11Z,14Z)); TG(20:3n6/22:0/22:2(13Z,16Z)); TG(20:3n6/22:0/22:4(7Z,10Z,13Z,16Z)); TG(20:3n6/22:0/22:5(4Z,7Z,10Z,13Z,16Z)); TG(20:3n6/22:0/18:3(9Z,12Z,15Z)); TG(20:3n6/22:0/18:4(6Z,9Z,12Z,15Z)); TG(20:3n6/22:0/20:4(8Z,11Z,14Z,17Z)); TG(20:3n6/22:0/20:5(5Z,8Z,11Z,14Z,17Z)); TG(20:3n6/22:0/22:5(7Z,10Z,13Z,16Z,19Z)); TG(20:3n6/22:0/22:6(4Z,7Z,10Z,13Z,16Z,19Z)); TG(20:3n6/22:0/O-18:0); TG(20:3n6/24:0/20:3n6); TG(20:3n6/24:0/20:4(5Z,8Z,11Z,14Z)); TG(20:3n6/24:0/22:2(13Z,16Z)); TG(20:3n6/24:0/22:4(7Z,10Z,13Z,16Z)); TG(20:3n6/24:0/22:5(4Z,7Z,10Z,13Z,16Z)); TG(20:3n6/24:0/18:3(9Z,12Z,15Z)); TG(20:3n6/24:0/18:4(6Z,9Z,12Z,15Z)); TG(20:3n6/24:0/20:4(8Z,11Z,14Z,17Z)); TG(20:3n6/24:0/20:5(5Z,8Z,11Z,14Z,17Z)); TG(20:3n6/24:0/22:5(7Z,10Z,13Z,16Z,19Z)); TG(20:3n6/24:0/22:6(4Z,7Z,10Z,13Z,16Z,19Z)); TG(20:3n6/24:0/O-18:0); TG(20:3n6/14:1(9Z)/20:3n6); TG(20:3n6/14:1(9Z)/20:4(5Z,8Z,11Z,14Z)); TG(20:3n6/14:1(9Z)/22:2(13Z,16Z)); TG(20:3n6/14:1(9Z)/22:4(7Z,10Z,13Z,16Z)); TG(20:3n6/14:1(9Z)/22:5(4Z,7Z,10Z,13Z,16Z)); TG(20:3n6/14:1(9Z)/18:3(9Z,12Z,15Z)); TG(20:3n6/14:1(9Z)/18:4(6Z,9Z,12Z,15Z)); TG(20:3n6/14:1(9Z)/20:4(8Z,11Z,14Z,17Z)); TG(20:3n6/14:1(9Z)/20:5(5Z,8Z,11Z,14Z,17Z)); TG(20:3n6/14:1(9Z)/22:5(7Z,10Z,13Z,16Z,19Z)); TG(20:3n6/14:1(9Z)/22:6(4Z,7Z,10Z,13Z,16Z,19Z)); TG(20:3n6/14:1(9Z)/O-18:0); TG(20:3n6/16:1(9Z)/20:3n6); TG(20:3n6/16:1(9Z)/20:4(5Z,8Z,11Z,14Z)); TG(20:3n6/16:1(9Z)/22:2(13Z,16Z)); TG(20:3n6/16:1(9Z)/22:4(7Z,10Z,13Z,16Z)); TG(20:3n6/16:1(9Z)/22:5(4Z,7Z,10Z,13Z,16Z)); TG(20:3n6/16:1(9Z)/18:3(9Z,12Z,15Z)); TG(20:3n6/16:1(9Z)/18:4(6Z,9Z,12Z,15Z)); TG(20:3n6/16:1(9Z)/20:4(8Z,11Z,14Z,17Z)); TG(20:3n6/16:1(9Z)/20:5(5Z,8Z,11Z,14Z,17Z)); TG(20:3n6/16:1(9Z)/22:5(7Z,10Z,13Z,16Z,19Z)); TG(20:3n6/16:1(9Z)/22:6(4Z,7Z,10Z,13Z,16Z,19Z)); TG(20:3n6/16:1(9Z)/O-18:0); TG(20:3n6/18:1(11Z)/20:3n6); TG(20:3n6/18:1(11Z)/20:4(5Z,8Z,11Z,14Z)); TG(20:3n6/18:1(11Z)/22:2(13Z,16Z)); TG(20:3n6/18:1(11Z)/22:4(7Z,10Z,13Z,16Z)); TG(20:3n6/18:1(11Z)/22:5(4Z,7Z,10Z,13Z,16Z)); TG(20:3n6/18:1(11Z)/18:3(9Z,12Z,15Z)); TG(20:3n6/18:1(11Z)/18:4(6Z,9Z,12Z,15Z)); TG(20:3n6/18:1(11Z)/20:4(8Z,11Z,14Z,17Z)); TG(20:3n6/18:1(11Z)/20:5(5Z,8Z,11Z,14Z,17Z)); TG(20:3n6/18:1(11Z)/22:5(7Z,10Z,13Z,16Z,19Z)); TG(20:3n6/18:1(11Z)/22:6(4Z,7Z,10Z,13Z,16Z,19Z)); TG(20:3n6/18:1(11Z)/O-18:0); TG(20:3n6/18:1(9Z)/20:3n6); TG(20:3n6/18:1(9Z)/20:4(5Z,8Z,11Z,14Z)); TG(20:3n6/18:1(9Z)/22:2(13Z,16Z)); TG(20:3n6/18:1(9Z)/22:4(7Z,10Z,13Z,16Z)); TG(20:3n6/18:1(9Z)/22:5(4Z,7Z,10Z,13Z,16Z)); TG(20:3n6/18:1(9Z)/18:3(9Z,12Z,15Z)); TG(20:3n6/18:1(9Z)/18:4(6Z,9Z,12Z,15Z)); TG(20:3n6/18:1(9Z)/20:4(8Z,11Z,14Z,17Z)); TG(20:3n6/18:1(9Z)/20:5(5Z,8Z,11Z,14Z,17Z)); TG(20:3n6/18:1(9Z)/22:5(7Z,10Z,13Z,16Z,19Z)); TG(20:3n6/18:1(9Z)/22:6(4Z,7Z,10Z,13Z,16Z,19Z)); TG(20:3n6/18:1(9Z)/O-18:0); TG(20:3n6/20:1(11Z)/20:3n6); TG(20:3n6/20:1(11Z)/20:4(5Z,8Z,11Z,14Z)); TG(20:3n6/20:1(11Z)/22:2(13Z,16Z)); TG(20:3n6/20:1(11Z)/22:4(7Z,10Z,13Z,16Z)); TG(20:3n6/20:1(11Z)/22:5(4Z,7Z,10Z,13Z,16Z)); TG(20:3n6/20:1(11Z)/18:3(9Z,12Z,15Z)); TG(20:3n6/20:1(11Z)/18:4(6Z,9Z,12Z,15Z)); TG(20:3n6/20:1(11Z)/20:4(8Z,11Z,14Z,17Z)); TG(20:3n6/20:1(11Z)/20:5(5Z,8Z,11Z,14Z,17Z)); TG(20:3n6/20:1(11Z)/22:5(7Z,10Z,13Z,16Z,19Z)); TG(20:3n6/20:1(11Z)/22:6(4Z,7Z,10Z,13Z,16Z,19Z)); TG(20:3n6/20:1(11Z)/O-18:0); TG(20:3n6/20:3(5Z,8Z,11Z)/20:3n6); TG(20:3n6/20:3(5Z,8Z,11Z)/20:4(5Z,8Z,11Z,14Z)); TG(20:3n6/20:3(5Z,8Z,11Z)/22:2(13Z,16Z)); TG(20:3n6/20:3(5Z,8Z,11Z)/22:4(7Z,10Z,13Z,16Z)); TG(20:3n6/20:3(5Z,8Z,11Z)/22:5(4Z,7Z,10Z,13Z,16Z)); TG(20:3n6/20:3(5Z,8Z,11Z)/18:3(9Z,12Z,15Z)); TG(20:3n6/20:3(5Z,8Z,11Z)/18:4(6Z,9Z,12Z,15Z)); TG(20:3n6/20:3(5Z,8Z,11Z)/20:4(8Z,11Z,14Z,17Z)); TG(20:3n6/20:3(5Z,8Z,11Z)/20:5(5Z,8Z,11Z,14Z,17Z)); TG(20:3n6/20:3(5Z,8Z,11Z)/22:5(7Z,10Z,13Z,16Z,19Z)); TG(20:3n6/20:3(5Z,8Z,11Z)/22:6(4Z,7Z,10Z,13Z,16Z,19Z)); TG(20:3n6/20:3(5Z,8Z,11Z)/O-18:0); TG(20:3n6/22:1(13Z)/20:3n6); TG(20:3n6/22:1(13Z)/20:4(5Z,8Z,11Z,14Z)); TG(20:3n6/22:1(13Z)/22:2(13Z,16Z)); TG(20:3n6/22:1(13Z)/22:4(7Z,10Z,13Z,16Z)); TG(20:3n6/22:1(13Z)/22:5(4Z,7Z,10Z,13Z,16Z)); TG(20:3n6/22:1(13Z)/18:3(9Z,12Z,15Z)); TG(20:3n6/22:1(13Z)/18:4(6Z,9Z,12Z,15Z)); TG(20:3n6/22:1(13Z)/20:4(8Z,11Z,14Z,17Z)); TG(20:3n6/22:1(13Z)/20:5(5Z,8Z,11Z,14Z,17Z)); TG(20:3n6/22:1(13Z)/22:5(7Z,10Z,13Z,16Z,19Z)); TG(20:3n6/22:1(13Z)/22:6(4Z,7Z,10Z,13Z,16Z,19Z)); TG(20:3n6/22:1(13Z)/O-18:0); TG(20:3n6/24:1(15Z)/20:3n6); TG(20:3n6/24:1(15Z)/20:4(5Z,8Z,11Z,14Z)); TG(20:3n6/24:1(15Z)/22:2(13Z,16Z)); TG(20:3n6/24:1(15Z)/22:4(7Z,10Z,13Z,16Z)); TG(20:3n6/24:1(15Z)/22:5(4Z,7Z,10Z,13Z,16Z)); TG(20:3n6/24:1(15Z)/18:3(9Z,12Z,15Z)); TG(20:3n6/24:1(15Z)/18:4(6Z,9Z,12Z,15Z)); TG(20:3n6/24:1(15Z)/20:4(8Z,11Z,14Z,17Z)); TG(20:3n6/24:1(15Z)/20:5(5Z,8Z,11Z,14Z,17Z)); TG(20:3n6/24:1(15Z)/22:5(7Z,10Z,13Z,16Z,19Z)); TG(20:3n6/24:1(15Z)/22:6(4Z,7Z,10Z,13Z,16Z,19Z)); TG(20:3n6/24:1(15Z)/O-18:0); TG(20:3n6/18:2(9Z,12Z)/20:3n6); TG(20:3n6/18:2(9Z,12Z)/20:4(5Z,8Z,11Z,14Z)); TG(20:3n6/18:2(9Z,12Z)/22:2(13Z,16Z)); TG(20:3n6/18:2(9Z,12Z)/22:4(7Z,10Z,13Z,16Z)); TG(20:3n6/18:2(9Z,12Z)/22:5(4Z,7Z,10Z,13Z,16Z)); TG(20:3n6/18:2(9Z,12Z)/18:3(9Z,12Z,15Z)); TG(20:3n6/18:2(9Z,12Z)/18:4(6Z,9Z,12Z,15Z)); TG(20:3n6/18:2(9Z,12Z)/20:4(8Z,11Z,14Z,17Z)); TG(20:3n6/18:2(9Z,12Z)/20:5(5Z,8Z,11Z,14Z,17Z)); TG(20:3n6/18:2(9Z,12Z)/22:5(7Z,10Z,13Z,16Z,19Z)); TG(20:3n6/18:2(9Z,12Z)/22:6(4Z,7Z,10Z,13Z,16Z,19Z)); TG(20:3n6/18:2(9Z,12Z)/O-18:0); TG(20:3n6/18:3(6Z,9Z,12Z)/20:3n6); TG(20:3n6/18:3(6Z,9Z,12Z)/20:4(5Z,8Z,11Z,14Z)); TG(20:3n6/18:3(6Z,9Z,12Z)/22:2(13Z,16Z)); TG(20:3n6/18:3(6Z,9Z,12Z)/22:4(7Z,10Z,13Z,16Z)); TG(20:3n6/18:3(6Z,9Z,12Z)/22:5(4Z,7Z,10Z,13Z,16Z)); TG(20:3n6/18:3(6Z,9Z,12Z)/18:3(9Z,12Z,15Z)); TG(20:3n6/18:3(6Z,9Z,12Z)/18:4(6Z,9Z,12Z,15Z)); TG(20:3n6/18:3(6Z,9Z,12Z)/20:4(8Z,11Z,14Z,17Z)); TG(20:3n6/18:3(6Z,9Z,12Z)/20:5(5Z,8Z,11Z,14Z,17Z)); TG(20:3n6/18:3(6Z,9Z,12Z)/22:5(7Z,10Z,13Z,16Z,19Z)); TG(20:3n6/18:3(6Z,9Z,12Z)/22:6(4Z,7Z,10Z,13Z,16Z,19Z)); TG(20:3n6/18:3(6Z,9Z,12Z)/O-18:0); TG(20:3n6/20:2n6/20:3n6); TG(20:3n6/20:2n6/20:4(5Z,8Z,11Z,14Z)); TG(20:3n6/20:2n6/22:2(13Z,16Z)); TG(20:3n6/20:2n6/22:4(7Z,10Z,13Z,16Z)); TG(20:3n6/20:2n6/22:5(4Z,7Z,10Z,13Z,16Z)); TG(20:3n6/20:2n6/18:3(9Z,12Z,15Z)); TG(20:3n6/20:2n6/18:4(6Z,9Z,12Z,15Z)); TG(20:3n6/20:2n6/20:4(8Z,11Z,14Z,17Z)); TG(20:3n6/20:2n6/20:5(5Z,8Z,11Z,14Z,17Z)); TG(20:3n6/20:2n6/22:5(7Z,10Z,13Z,16Z,19Z)); TG(20:3n6/20:2n6/22:6(4Z,7Z,10Z,13Z,16Z,19Z)); TG(20:3n6/20:2n6/O-18:0); TG(20:3n6/20:3n6/20:3n6); TG(20:3n6/20:3n6/20:4(5Z,8Z,11Z,14Z)); TG(20:3n6/20:3n6/22:2(13Z,16Z)); TG(20:3n6/20:3n6/22:4(7Z,10Z,13Z,16Z)); TG(20:3n6/20:3n6/22:5(4Z,7Z,10Z,13Z,16Z)); TG(20:3n6/20:3n6/18:3(9Z,12Z,15Z)); TG(20:3n6/20:3n6/18:4(6Z,9Z,12Z,15Z)); TG(20:3n6/20:3n6/20:4(8Z,11Z,14Z,17Z)); TG(20:3n6/20:3n6/20:5(5Z,8Z,11Z,14Z,17Z)); TG(20:3n6/20:3n6/22:5(7Z,10Z,13Z,16Z,19Z)); TG(20:3n6/20:3n6/22:6(4Z,7Z,10Z,13Z,16Z,19Z)); TG(20:3n6/20:3n6/O-18:0); TG(20:3n6/20:4(5Z,8Z,11Z,14Z)/20:3n6); TG(20:3n6/20:4(5Z,8Z,11Z,14Z)/20:4(5Z,8Z,11Z,14Z)); TG(20:3n6/20:4(5Z,8Z,11Z,14Z)/22:2(13Z,16Z)); TG(20:3n6/20:4(5Z,8Z,11Z,14Z)/22:4(7Z,10Z,13Z,16Z)); TG(20:3n6/20:4(5Z,8Z,11Z,14Z)/22:5(4Z,7Z,10Z,13Z,16Z)); TG(20:3n6/20:4(5Z,8Z,11Z,14Z)/18:3(9Z,12Z,15Z)); TG(20:3n6/20:4(5Z,8Z,11Z,14Z)/18:4(6Z,9Z,12Z,15Z)); TG(20:3n6/20:4(5Z,8Z,11Z,14Z)/20:4(8Z,11Z,14Z,17Z)); TG(20:3n6/20:4(5Z,8Z,11Z,14Z)/20:5(5Z,8Z,11Z,14Z,17Z)); TG(20:3n6/20:4(5Z,8Z,11Z,14Z)/22:5(7Z,10Z,13Z,16Z,19Z)); TG(20:3n6/20:4(5Z,8Z,11Z,14Z)/22:6(4Z,7Z,10Z,13Z,16Z,19Z)); TG(20:3n6/20:4(5Z,8Z,11Z,14Z)/O-18:0); TG(20:3n6/22:2(13Z,16Z)/20:3n6); TG(20:3n6/22:2(13Z,16Z)/20:4(5Z,8Z,11Z,14Z)); TG(20:3n6/22:2(13Z,16Z)/22:2(13Z,16Z)); TG(20:3n6/22:2(13Z,16Z)/22:4(7Z,10Z,13Z,16Z)); TG(20:3n6/22:2(13Z,16Z)/22:5(4Z,7Z,10Z,13Z,16Z)); TG(20:3n6/22:2(13Z,16Z)/18:3(9Z,12Z,15Z)); TG(20:3n6/22:2(13Z,16Z)/18:4(6Z,9Z,12Z,15Z)); TG(20:3n6/22:2(13Z,16Z)/20:4(8Z,11Z,14Z,17Z)); TG(20:3n6/22:2(13Z,16Z)/20:5(5Z,8Z,11Z,14Z,17Z)); TG(20:3n6/22:2(13Z,16Z)/22:5(7Z,10Z,13Z,16Z,19Z)); TG(20:3n6/22:2(13Z,16Z)/22:6(4Z,7Z,10Z,13Z,16Z,19Z)); TG(20:3n6/22:2(13Z,16Z)/O-18:0); TG(20:3n6/22:4(7Z,10Z,13Z,16Z)/20:3n6); TG(20:3n6/22:4(7Z,10Z,13Z,16Z)/20:4(5Z,8Z,11Z,14Z)); TG(20:3n6/22:4(7Z,10Z,13Z,16Z)/22:2(13Z,16Z)); TG(20:3n6/22:4(7Z,10Z,13Z,16Z)/22:4(7Z,10Z,13Z,16Z)); TG(20:3n6/22:4(7Z,10Z,13Z,16Z)/22:5(4Z,7Z,10Z,13Z,16Z)); TG(20:3n6/22:4(7Z,10Z,13Z,16Z)/18:3(9Z,12Z,15Z)); TG(20:3n6/22:4(7Z,10Z,13Z,16Z)/18:4(6Z,9Z,12Z,15Z)); TG(20:3n6/22:4(7Z,10Z,13Z,16Z)/20:4(8Z,11Z,14Z,17Z)); TG(20:3n6/22:4(7Z,10Z,13Z,16Z)/20:5(5Z,8Z,11Z,14Z,17Z)); TG(20:3n6/22:4(7Z,10Z,13Z,16Z)/22:5(7Z,10Z,13Z,16Z,19Z)); TG(20:3n6/22:4(7Z,10Z,13Z,16Z)/22:6(4Z,7Z,10Z,13Z,16Z,19Z)); TG(20:3n6/22:4(7Z,10Z,13Z,16Z)/O-18:0); TG(20:3n6/22:5(4Z,7Z,10Z,13Z,16Z)/20:3n6); TG(20:3n6/22:5(4Z,7Z,10Z,13Z,16Z)/20:4(5Z,8Z,11Z,14Z)); TG(20:3n6/22:5(4Z,7Z,10Z,13Z,16Z)/22:2(13Z,16Z)); TG(20:3n6/22:5(4Z,7Z,10Z,13Z,16Z)/22:4(7Z,10Z,13Z,16Z)); TG(20:3n6/22:5(4Z,7Z,10Z,13Z,16Z)/22:5(4Z,7Z,10Z,13Z,16Z)); TG(20:3n6/22:5(4Z,7Z,10Z,13Z,16Z)/18:3(9Z,12Z,15Z)); TG(20:3n6/22:5(4Z,7Z,10Z,13Z,16Z)/18:4(6Z,9Z,12Z,15Z)); TG(20:3n6/22:5(4Z,7Z,10Z,13Z,16Z)/20:4(8Z,11Z,14Z,17Z)); TG(20:3n6/22:5(4Z,7Z,10Z,13Z,16Z)/20:5(5Z,8Z,11Z,14Z,17Z)); TG(20:3n6/22:5(4Z,7Z,10Z,13Z,16Z)/22:5(7Z,10Z,13Z,16Z,19Z)); TG(20:3n6/22:5(4Z,7Z,10Z,13Z,16Z)/22:6(4Z,7Z,10Z,13Z,16Z,19Z)); TG(20:3n6/22:5(4Z,7Z,10Z,13Z,16Z)/O-18:0); TG(20:3n6/18:3(9Z,12Z,15Z)/20:3n6); TG(20:3n6/18:3(9Z,12Z,15Z)/20:4(5Z,8Z,11Z,14Z)); TG(20:3n6/18:3(9Z,12Z,15Z)/22:2(13Z,16Z)); TG(20:3n6/18:3(9Z,12Z,15Z)/22:4(7Z,10Z,13Z,16Z)); TG(20:3n6/18:3(9Z,12Z,15Z)/22:5(4Z,7Z,10Z,13Z,16Z)); TG(20:3n6/18:3(9Z,12Z,15Z)/18:3(9Z,12Z,15Z)); TG(20:3n6/18:3(9Z,12Z,15Z)/18:4(6Z,9Z,12Z,15Z)); TG(20:3n6/18:3(9Z,12Z,15Z)/20:4(8Z,11Z,14Z,17Z)); TG(20:3n6/18:3(9Z,12Z,15Z)/20:5(5Z,8Z,11Z,14Z,17Z)); TG(20:3n6/18:3(9Z,12Z,15Z)/22:5(7Z,10Z,13Z,16Z,19Z)); TG(20:3n6/18:3(9Z,12Z,15Z)/22:6(4Z,7Z,10Z,13Z,16Z,19Z)); TG(20:3n6/18:3(9Z,12Z,15Z)/O-18:0); TG(20:3n6/18:4(6Z,9Z,12Z,15Z)/20:3n6); TG(20:3n6/18:4(6Z,9Z,12Z,15Z)/20:4(5Z,8Z,11Z,14Z)); TG(20:3n6/18:4(6Z,9Z,12Z,15Z)/22:2(13Z,16Z)); TG(20:3n6/18:4(6Z,9Z,12Z,15Z)/22:4(7Z,10Z,13Z,16Z)); TG(20:3n6/18:4(6Z,9Z,12Z,15Z)/22:5(4Z,7Z,10Z,13Z,16Z)); TG(20:3n6/18:4(6Z,9Z,12Z,15Z)/18:3(9Z,12Z,15Z)); TG(20:3n6/18:4(6Z,9Z,12Z,15Z)/18:4(6Z,9Z,12Z,15Z)); TG(20:3n6/18:4(6Z,9Z,12Z,15Z)/20:4(8Z,11Z,14Z,17Z)); TG(20:3n6/18:4(6Z,9Z,12Z,15Z)/20:5(5Z,8Z,11Z,14Z,17Z)); TG(20:3n6/18:4(6Z,9Z,12Z,15Z)/22:5(7Z,10Z,13Z,16Z,19Z)); TG(20:3n6/18:4(6Z,9Z,12Z,15Z)/22:6(4Z,7Z,10Z,13Z,16Z,19Z)); TG(20:3n6/18:4(6Z,9Z,12Z,15Z)/O-18:0); TG(20:3n6/20:4(8Z,11Z,14Z,17Z)/20:3n6); TG(20:3n6/20:4(8Z,11Z,14Z,17Z)/20:4(5Z,8Z,11Z,14Z)); TG(20:3n6/20:4(8Z,11Z,14Z,17Z)/22:2(13Z,16Z)); TG(20:3n6/20:4(8Z,11Z,14Z,17Z)/22:4(7Z,10Z,13Z,16Z)); TG(20:3n6/20:4(8Z,11Z,14Z,17Z)/22:5(4Z,7Z,10Z,13Z,16Z)); TG(20:3n6/20:4(8Z,11Z,14Z,17Z)/18:3(9Z,12Z,15Z)); TG(20:3n6/20:4(8Z,11Z,14Z,17Z)/18:4(6Z,9Z,12Z,15Z)); TG(20:3n6/20:4(8Z,11Z,14Z,17Z)/20:4(8Z,11Z,14Z,17Z)); TG(20:3n6/20:4(8Z,11Z,14Z,17Z)/20:5(5Z,8Z,11Z,14Z,17Z)); TG(20:3n6/20:4(8Z,11Z,14Z,17Z)/22:5(7Z,10Z,13Z,16Z,19Z)); TG(20:3n6/20:4(8Z,11Z,14Z,17Z)/22:6(4Z,7Z,10Z,13Z,16Z,19Z)); TG(20:3n6/20:4(8Z,11Z,14Z,17Z)/O-18:0); TG(20:3n6/20:5(5Z,8Z,11Z,14Z,17Z)/20:3n6); TG(20:3n6/20:5(5Z,8Z,11Z,14Z,17Z)/20:4(5Z,8Z,11Z,14Z)); TG(20:3n6/20:5(5Z,8Z,11Z,14Z,17Z)/22:2(13Z,16Z)); TG(20:3n6/20:5(5Z,8Z,11Z,14Z,17Z)/22:4(7Z,10Z,13Z,16Z)); TG(20:3n6/20:5(5Z,8Z,11Z,14Z,17Z)/22:5(4Z,7Z,10Z,13Z,16Z)); TG(20:3n6/20:5(5Z,8Z,11Z,14Z,17Z)/18:3(9Z,12Z,15Z)); TG(20:3n6/20:5(5Z,8Z,11Z,14Z,17Z)/18:4(6Z,9Z,12Z,15Z)); TG(20:3n6/20:5(5Z,8Z,11Z,14Z,17Z)/20:4(8Z,11Z,14Z,17Z))

Protein: Phospholipase B1, membrane-associated (gene PLB1, UniProt Q6P1J6, HMDBP07301, locus 2p23.2); also called Lysophospholipase, PLB/LIP, Phospholipase A2, Phospholipase B, Phospholipase B/lipase, hPLB (part 23 of 36)